Pathway: Degradation of flavonoids - Dyella sp. M7H15-1
KEGG pathway dye00946
Organism: Dyella sp. M7H15-1 (Prokaryotes > Bacteria > other Gammaproteobacteria > Dyella)
Projected from a reference pathway through KEGG orthologs, so not all of it need apply to this organism.
Class: Metabolism > Biosynthesis of other secondary metabolites

[Reactions]
  Daidzin => Daidzein. Daidzin + H2O <=> Daidzein + beta-D-Glucose (R13051, EC 3.2.1.21). Catalysed by beta-glucosidase: EO087_07340.
  Genistin => Genistein. Genistin + H2O <=> Genistein + beta-D-Glucose (R13052, EC 3.2.1.21). Catalysed by beta-glucosidase: EO087_07340.
  Isoquercitrin => Quercetin. Isoquercitrin + H2O <=> Quercetin + beta-D-Glucose (R13065, EC 3.2.1.21). Catalysed by beta-glucosidase: EO087_07340.
  Naringenin 7-O-beta-D-glucoside => Naringenin. Naringenin 7-O-beta-D-glucoside + H2O <=> Naringenin + beta-D-Glucose (R13081, EC 3.2.1.21). Catalysed by beta-glucosidase: EO087_07340.
